Terpenoid backbone biosynthesis in Erythranthe guttata
Subsystem of Erythranthe_guttata_SEED_model (dengxiao01/model_contorl), a genome-scale metabolic model of Erythranthe guttata. It holds 24 reactions and 21 genes.
The model file names no subsystems; reactions are grouped by the subsystem or pathway that their identifiers have in BiGG, VMH, KEGG or MetaCyc, so a group may be only a fragment of its pathway.

- Isopentenyldiphosphate <=> DMAPP in the mitochondria_0. Isopentenyl-diphosphate delta3-delta2-isomerase (EC 5.3.3.2), encoded by Migut.F01872.1 or Migut.F02135.1.
- Isopentenyldiphosphate + DMAPP => PPi + H+ + Geranyldiphosphate in the mitochondria_0. Dimethylallyl-diphosphate:isopentenyl-diphosphate (EC 2.5.1.1), encoded by Migut.H01742.1 or Migut.G00061.1.
- Isopentenyldiphosphate + Farnesyldiphosphate => PPi + H+ + Geranylgeranyl diphosphate in the mitochondria_0. trans trans Farnesyl diphosphate isopentenyl diphosphate farnesyltranstransferase m0 (EC 2.5.1.29), encoded by (Migut.N01338.1 or Migut.H00196.1 or Migut.K00895.1) or (Migut.M00682.1 or Migut.G00061.1 or Migut.M00683.1 or Migut.H02035.1) or Migut.H00196.1.
- Isopentenyldiphosphate + Farnesyldiphosphate => PPi + H+ + Geranylgeranyl diphosphate in the endoplasmic_Reticulum_0. trans trans Farnesyl diphosphate isopentenyl diphosphate farnesyltranstransferase r0 (EC 2.5.1.29), encoded by (Migut.N01338.1 or Migut.H00196.1 or Migut.K00895.1) or (Migut.M00682.1 or Migut.G00061.1 or Migut.M00683.1 or Migut.H02035.1) or Migut.H00196.1.
- 2 NADPH + 2 H+ + HMG-CoA => 2 NADP + CoA + Mevalonic acid in the cytosol_0. Mevalonate NADP plus oxidoreductase CoA acylating (EC 1.1.1.34), encoded by Migut.N02990.1 or Migut.C00353.1 or Migut.N01365.1.
- ATP + Mevalonic acid => ADP + H+ + 5-phosphomevalonate in the cytosol_0. ATP:(R)-mevalonate 5-phosphotransferase (EC 2.7.1.36), encoded by Migut.N01997.1.
- ATP + H+ + 5-phosphomevalonate <=> ADP + 5-diphosphomevalonate in the cytosol_0. ATP:(R)-5-phosphomevalonate phosphotransferase (EC 2.7.4.2), encoded by unknown gene.
- ATP + 5-diphosphomevalonate => ADP + Phosphate + CO2 + Isopentenyldiphosphate in the cytosol_0. ATP R 5 diphosphomevalonate carboxy lyase adding ATP isopentenyl diphosphate forming (EC 4.1.1.33), encoded by Migut.F00911.1.
- Isopentenyldiphosphate <=> DMAPP in the cytosol_0. Isopentenyl-diphosphate delta3-delta2-isomerase (EC 5.3.3.2), encoded by Migut.F01872.1 or Migut.F02135.1.
- Isopentenyldiphosphate + DMAPP => PPi + H+ + Geranyldiphosphate in the cytosol_0. Dimethylallyl-diphosphate:isopentenyl-diphosphate (EC 2.5.1.1), encoded by Migut.H01742.1 or Migut.G00061.1.
- Isopentenyldiphosphate + Geranyldiphosphate => PPi + H+ + Farnesyldiphosphate in the cytosol_0. Geranyl-diphosphate:isopentenyl-diphosphate geranyltrans-transferase (EC 2.5.1.10), encoded by Migut.H01742.1.
- 2 NADPH + 2 H+ + HMG-CoA => 2 NADP + CoA + Mevalonic acid in the endoplasmic_Reticulum_0. Mevalonate NADP plus oxidoreductase CoA acylating r0 (EC 1.1.1.34), encoded by Migut.N02990.1 or Migut.C00353.1 or Migut.N01365.1.
- ATP + H+ + 5-phosphomevalonate <=> ADP + 5-diphosphomevalonate in the peroxisome_0. ATP:(R)-5-phosphomevalonate phosphotransferase (EC 2.7.4.2), encoded by unknown gene.
- ATP + 5-diphosphomevalonate => ADP + Phosphate + CO2 + Isopentenyldiphosphate in the peroxisome_0. ATP R 5 diphosphomevalonate carboxy lyase adding ATP isopentenyl diphosphate forming x0 (EC 4.1.1.33), encoded by Migut.F00911.1.
- CTP + 2-C-methyl-D-erythritol4-phosphate <=> PPi + 4--cytidine5-diphospho-2-C-methyl-D-erythritol in the stroma_0. CTP: 2-C-Methyl-D-erythritol 4-phosphate cytidylyltransferase (EC 2.7.7.60), encoded by Migut.B00706.1.
- ATP + 4--cytidine5-diphospho-2-C-methyl-D-erythritol => ADP + H+ + 2-phospho-4--cytidine5-diphospho-2-C-methyl-D-erythritol in the stroma_0. ATP 4 Cytidine 5 diphospho 2 C methyl D erythritol 2 phosphotransferase d0 (EC 2.7.1.148), encoded by Migut.N02401.1 or Migut.D00703.1.
- 2-phospho-4--cytidine5-diphospho-2-C-methyl-D-erythritol => CMP + 2-C-methyl-D-erythritol2-4-cyclodiphosphate in the stroma_0. 2 Phospho 4 cytidine 5 diphospho 2 C methyl D erythritol CMP lyase cyclizing d0 (EC 4.6.1.12), encoded by Migut.A00721.1.
- NADP + 2-C-methyl-D-erythritol4-phosphate <=> NADPH + H+ + 1-deoxy-D-xylulose5-phosphate in the stroma_0. 1-Deoxy-D-xylulose-5-phosphate isomeroreductase (EC 1.1.1.267), encoded by Migut.I00014.1.
- NADPH + H+ + 1-Hydroxy-2-methyl-2-butenyl 4-diphosphate => H2O + NADP + Isopentenyldiphosphate in the stroma_0. isopentenyl-diphosphate:NAD(P)+ oxidoreductase (EC 1.17.1.2), encoded by Migut.B00274.1.
- Isopentenyldiphosphate <=> DMAPP in the stroma_0. Isopentenyl-diphosphate delta3-delta2-isomerase (EC 5.3.3.2), encoded by Migut.F01872.1 or Migut.F02135.1.
- Isopentenyldiphosphate + Farnesyldiphosphate => PPi + H+ + Geranylgeranyl diphosphate in the stroma_0. trans trans Farnesyl diphosphate isopentenyl diphosphate farnesyltranstransferase d0 (EC 2.5.1.29), encoded by (Migut.N01338.1 or Migut.H00196.1 or Migut.K00895.1) or (Migut.M00682.1 or Migut.G00061.1 or Migut.M00683.1 or Migut.H02035.1) or Migut.H00196.1.
- NADPH + H+ + 1-Hydroxy-2-methyl-2-butenyl 4-diphosphate => H2O + NADP + DMAPP in the stroma_0. dimethyallyl diphosphate:NADP+ oxidoreductase (EC 1.17.1.2), encoded by Migut.B00274.1.
- NADH + H+ + 1-Hydroxy-2-methyl-2-butenyl 4-diphosphate => H2O + NAD + DMAPP in the stroma_0. 1-hydroxy-2-methyl-2-(E)-butenyl 4-diphosphate reductase (dmpp) (EC 1.17.1.2), encoded by Migut.B00274.1.
- NADH + H+ + 1-Hydroxy-2-methyl-2-butenyl 4-diphosphate => H2O + NAD + Isopentenyldiphosphate in the stroma_0. isopentenyl diphosphate NAD plus oxidoreductase d0 (EC 1.17.1.2), encoded by Migut.B00274.1.